ModelinRefCondition_uagmda_c (bgoli/cbmpy-dev): Valine, leucine, and isoleucine metabolism
Organism: an organism or community that the file does not name
14 reactions.
The model file names no subsystems; reactions are grouped by the subsystem or pathway that their identifiers have in BiGG, VMH, KEGG or MetaCyc, so a group may be only a fragment of its pathway.

- NAD+ + 3-Carboxy-2-hydroxy-4-methylpentanoate -> H+ + NADH + 3-Carboxy-4-methyl-2-oxopentanoate in the cytosol. 3-isopropylmalate dehydrogenase reversible (EC 1.1.1.85), no gene assigned.
- H+ + 3-Carboxy-4-methyl-2-oxopentanoate -> CO2 + 4-Methyl-2-oxopentanoate in the cytosol. 2-Oxo-4-methyl-3-carboxypentanoate decarboxylation (EC 1.1.1.85), no gene assigned.
- L-Glutamate + 4-Methyl-2-oxopentanoate -> 2-Oxoglutarate + L-Leucine in the cytosol. leucine transaminase (irreversible) (EC 2.6.1.42, 2.6.1.6, 2.6.1.67), no gene assigned.
- 2-Oxoglutarate + L-Valine <-> L-Glutamate + 3-Methyl-2-oxobutanoate in the cytosol. valine transaminase (EC 2.6.1.42, 2.6.1.6), no gene assigned.
- H2O + Acetyl-CoA + 3-Methyl-2-oxobutanoate -> H+ + CoA + 3-Carboxy-3-hydroxy-4-methylpentanoate in the cytosol. 2-isopropylmalate synthase (EC 2.3.3.13), no gene assigned.
- H2O + 2-Isopropylmaleate <-> 3-Carboxy-3-hydroxy-4-methylpentanoate in the cytosol. 2-isopropylmalate hydratase (EC 4.2.1.33), no gene assigned.
- 2-Oxoglutarate + L-Leucine <-> L-Glutamate + 4-Methyl-2-oxopentanoate in the cytosol. leucine transaminase (EC 2.6.1.42, 2.6.1.6, 2.6.1.67), no gene assigned.
- 2-Oxoglutarate + L-Isoleucine <-> L-Glutamate + (S)-3-Methyl-2-oxopentanoate in the cytosol. isoleucine transaminase (EC 2.6.1.42), no gene assigned.
- (R)-2,3-Dihydroxy-3-methylpentanoate -> H2O + (S)-3-Methyl-2-oxopentanoate in the cytosol. Dihydroxy-acid dehydratase (2,3-dihydroxy-3-methylpentanoate) (EC 4.2.1.9), no gene assigned.
- H+ + 2 Pyruvate -> CO2 + (S)-2-Acetolactate in the cytosol. acetolactate synthase (EC 2.2.1.6), no gene assigned.
- L-Threonine -> Ammonium + 2-Oxobutanoate in the cytosol. L-threonine deaminase (EC 4.3.1.19), no gene assigned.
- H+ + Pyruvate + 2-Oxobutanoate -> CO2 + (S)-2-Aceto-2-hydroxybutanoate in the cytosol. 2-aceto-2-hydroxybutanoate synthase (EC 2.2.1.6), no gene assigned.
- 3-Carboxy-2-hydroxy-4-methylpentanoate <-> H2O + 2-Isopropylmaleate in the cytosol. 3-isopropylmalate dehydratase (EC 4.2.1.33), no gene assigned.
- (R)-2,3-Dihydroxy-3-methylbutanoate -> H2O + 3-Methyl-2-oxobutanoate in the cytosol. dihydroxy-acid dehydratase (2,3-dihydroxy-3-methylbutanoate) (EC 4.2.1.9), no gene assigned.